salmonella_fbc (opencobra/cobrapy): genome-scale metabolic model of Salmonella enterica subsp. enterica serovar Typhimurium str. LT2
File salmonella_fbc.xml in the GitHub repository opencobra/cobrapy.

The model has 2546 reactions, 2147 metabolites and 1270 genes. Metabolites by compartment: cytoplasm 981, extracellular 682, periplasm 484.

Subsystems (reactions, genes):
- Exchange: 334, 0
- Transport Inner Membrane: 299, 198
- Transport Outer Membrane Porin: 267, 4
- Glycerophospholipid Metabolism: 226, 23
- Cofactor and Prosthetic Group Biosynthesis: 177, 153
- Reactions with no subsystem: 152, 85
- Cell Envelope Biosynthesis: 137, 59
- Alternate Carbon Metabolism: 136, 121
- Nucleotide Salvage Pathway: 124, 58
- Inorganic Ion Transport and Metabolism: 91, 71
- Lipopolysaccharide Biosynthesis Recycling: 84, 47
- Oxidative Phosphorylation: 54, 106
- Arginine and Proline Metabolism: 44, 39
- Membrane Lipid Metabolism: 41, 14
- Transport Outer Membrane: 40, 17
- Murein Recycling: 38, 28
- Purine and Pyrimidine Biosynthesis: 25, 23
- GlycolysisGluconeogenesis: 22, 31
- Tyrosine Tryptophan and Phenylalanine Metabolism: 21, 25
- tRNA Charging: 20, 21
- Unassigned: 19, 28
- Threonine and Lysine Metabolism: 18, 19
- Valine Leucine and Isoleucine Metabolism: 15, 18
- Murein Biosynthesis: 15, 9
- Glycine and Serine Metabolism: 13, 15
- Cysteine Metabolism: 12, 22
- Methionine Metabolism: 12, 15
- Histidine Metabolism: 12, 11
- Citric Acid Cycle: 11, 26
- Pyruvate Metabolism: 10, 34
- Alanine and Aspartate Metabolism: 10, 12
- Pentose Phosphate Pathway: 10, 16
- Nitrogen Metabolism: 9, 15
- 4 hydroxyphenylacetate catabolism: 9, 8
- Methylglyoxal Metabolism: 8, 8
- Anaplerotic Reactions: 8, 9
- Folate Metabolism: 6, 7
- Glyoxylate Metabolism: 4, 7
- 1 2 Propanediol Catabolism: 4, 7
- Glutamate Metabolism: 3, 3
- Glutamate metabolism: 2, 3
- tRNA charging: 2, 2
- aminophosphonate metabolism: 2, 2

Biomass reaction E coli biomass objective function iAF1260   core  with 5981 GAM estimate: 0.000223 Protoheme [cytoplasm] + 0.007895 magnesium [cytoplasm] + 0.004737 Calcium [cytoplasm] + 0.003158 Co2 [cytoplasm] + 0.000223 5-10-Methylenetetrahydrofolate [cytoplasm] + 0.003158 Cu2 [cytoplasm] + 0.2632 L-Glutamate [cytoplasm] + 0.000576 Coenzyme-A [cytoplasm] + 0.09474 L-Histidine [cytoplasm] + 0.02702 dCTP [cytoplasm] + 0.09158 L-Cysteine [cytoplasm] + 0.004737 Chloride [cytoplasm] + 0.000223 Flavin-adenine-dinucleotide-oxidized [cytoplasm] + 0.4505 L-Leucine [cytoplasm] + 0.2958 L-Arginine [cytoplasm] + 0.5137 L-Alanine [cytoplasm] + 0.001831 Nicotinamide-adenine-dinucleotide [cytoplasm] + 0.02233 phosphatidylethanolamine-dihexadecanoyl-n-C160 [cytoplasm] + 0.01389 two-disacharide-linked-murein-units-pentapeptide-crosslinked-tetrapeptide-A2pm-D-ala--middle-of-chain [periplasm] + 0.3432 L-Lysine [cytoplasm] + 0.2158 L-Serine [cytoplasm] + 0.02617 dATP [cytoplasm] + 0.04889 phosphatidylethanolamine-dihexadec-9enoyl-n-C161 [periplasm] + 0.003158 Molybdate-MoO4 [cytoplasm] + 0.2632 L-Glutamine [cytoplasm] + 0.003158 Mn2 [cytoplasm] + 0.1379 L-Tyrosine [cytoplasm] + 0.2411 L-Aspartate [cytoplasm] + 0.02632 phosphatidylethanolamine-dihexadec-9enoyl-n-C161 [cytoplasm] + 0.2905 L-Isoleucine [cytoplasm] + 59.984 ATP [cytoplasm] + 0.05684 L-Tryptophan [cytoplasm] + 0.1537 L-Methionine [cytoplasm] + 0.007106 Fe2 [cytoplasm] + 0.000223 2-Octaprenyl-6-hydroxyphenol [cytoplasm] + 0.011843 Ammonium [cytoplasm] + 0.000223 10-Formyltetrahydrofolate [cytoplasm] + 0.2211 L-Proline [cytoplasm] + 0.2151 GTP [cytoplasm] + 0.000223 5-6-7-8-Tetrahydrofolate [cytoplasm] + 0.007106 Fe3 [cytoplasm] + 0.2411 L-Asparagine [cytoplasm] + 0.6126 Glycine [cytoplasm] + 0.01945 KDO-2-lipid-IV-A [extracellular] + 54.462 H2O [cytoplasm] + 0.000223 Siroheme [cytoplasm] + 0.1759 L-Phenylalanine [cytoplasm] + 0.000223 Pyridoxal-5-phosphate [cytoplasm] + 0.1776 potassium [cytoplasm] + 0.000223 S-Adenosyl-L-methionine [cytoplasm] + 0.4232 L-Valine [cytoplasm] + 0.1441 UTP [cytoplasm] + 0.000223 Thiamine-diphosphate [cytoplasm] + 0.04148 phosphatidylethanolamine-dihexadecanoyl-n-C160 [periplasm] + 5.5e-05 Undecaprenyl-diphosphate [cytoplasm] + 0.1335 CTP [cytoplasm] + 0.000447 Nicotinamide-adenine-dinucleotide-phosphate [cytoplasm] + 0.003948 Sulfate [cytoplasm] + 0.02702 dGTP [cytoplasm] + 0.000223 Riboflavin [cytoplasm] + 0.2537 L-Threonine [cytoplasm] + 0.02617 dTTP [cytoplasm] + 0.003158 Zinc [cytoplasm] => 59.806 Phosphate [cytoplasm] + 59.81 ADP [cytoplasm] + 59.81 H [cytoplasm] + 0.7739 Diphosphate [cytoplasm]

Biomass reaction biomass equation from http://www.biomedcentral.com/1752-0509/3/38: 0.049404 Membrane murein mixture [periplasm] + 0.374015 L-Aspartate [cytoplasm] + 0.027476 Glycogen [cytoplasm] + 6e-06 Coenzyme-A [cytoplasm] + 53.3039 H2O [cytoplasm] + 0.028567 dCTP [cytoplasm] + 1e-05 Flavin-adenine-dinucleotide-oxidized [cytoplasm] + 5e-05 Acetyl-CoA [cytoplasm] + 4e-06 Membrane phosphatidate mixture [periplasm] + 0.130805 L-Arginine [cytoplasm] + 0.206491 L-Leucine [cytoplasm] + 0.200228 L-Glutamine [cytoplasm] + 0.311404 L-Lysine [cytoplasm] + 1.4e-05 Membrane cardiolipin mixture [periplasm] + 0.026137 dATP [cytoplasm] + 0.017197 L-Cysteine [cytoplasm] + 0.067143 L-Histidine [cytoplasm] + 0.040246 L-Tyrosine [cytoplasm] + 0.000937 Membrane LPS mixture [extracellular] + 0.003 UDPglucose [cytoplasm] + 0.087361 L-Isoleucine [cytoplasm] + 0.0004 Nicotinamide-adenine-dinucleotide-phosphate--reduced [cytoplasm] + 0.087887 L-Tryptophan [cytoplasm] + 0.104726 L-Methionine [cytoplasm] + 0.035 Putrescine [cytoplasm] + 3e-06 Succinyl-CoA [cytoplasm] + 0.748399 L-Alanine [cytoplasm] + 5e-05 Nicotinamide-adenine-dinucleotide--reduced [cytoplasm] + 0.001531 Membrane phosphatidylethanolamine mixture [periplasm] + 0.256971 L-Proline [cytoplasm] + 4e-06 Membrane phosphatidylserine mixture [periplasm] + 0.00215 Nicotinamide-adenine-dinucleotide [cytoplasm] + 0.272689 L-Asparagine [cytoplasm] + 1.49896 Glycine [cytoplasm] + 0.026137 dTTP [cytoplasm] + 59.9643 ATP [cytoplasm] + 0.00042 Membrane phosphatidylglycerol mixture [periplasm] + 0.001 AMP [cytoplasm] + 0.256058 L-Glutamate [cytoplasm] + 0.284577 L-Valine [cytoplasm] + 0.154549 UTP [cytoplasm] + 0.186332 GTP [cytoplasm] + 0.000188 Membrane 1,2-diacylglycerol mixture [periplasm] + 0.05 5-Methyltetrahydrofolate [cytoplasm] + 0.166895 CTP [cytoplasm] + 0.00013 Nicotinamide-adenine-dinucleotide-phosphate [cytoplasm] + 0.317225 L-Serine [cytoplasm] + 0.028567 dGTP [cytoplasm] + 0.007 Spermidine [cytoplasm] + 0.349831 L-Threonine [cytoplasm] + 0.13874 L-Phenylalanine [cytoplasm] => 58.2669 H [cytoplasm] + 59.81 Phosphate [cytoplasm] + 59.81 ADP [cytoplasm] + 0.771532 Diphosphate [cytoplasm]